Glycerophospholipid metabolism in Megasphaera elsdenii
Subsystem of 907.0 (lanl/friendlyNets), a genome-scale metabolic model of Megasphaera elsdenii. It holds 5 reactions and 2 genes.
The model file names no subsystems; reactions are grouped by the subsystem or pathway that their identifiers have in BiGG, VMH, KEGG or MetaCyc, so a group may be only a fragment of its pathway.

reaction | equation | compartment | EC | gene rule | PMID
sn-Glycero-3-phosphocholine glycerophosphohydrolase | Glycerophosphocholine + H2O -> Choline + H+ + Glycerol-3-phosphate | cytosol | 3.1.4.2, 3.1.4.46 | WP_014017094.1 | -
sn-Glycerol-3-phosphate:NADP+ 2-oxidoreductase | NADP + Glycerol-3-phosphate <-> NADPH + H+ + Glycerone-phosphate | cytosol | 1.1.1.94 | WP_027895816.1 | -
sn-Glycerol-3-phosphate:NAD+ 2-oxidoreductase | NAD + Glycerol-3-phosphate <-> NADH + H+ + Glycerone-phosphate | cytosol | 1.1.1.8, 1.1.1.94 | WP_027895816.1 | -
CTP:sn-glycerol-3-phosphate cytidylyltransferase | CTP + Glycerol-3-phosphate -> PPi + CDPglycerol | cytosol | 2.7.7.39 | - | -
sn-Glycero-3-phosphoethanolamine glycerophosphohydrolase | Glycerophosphoethanolamine + H2O -> Aminoethanol + H+ + Glycerol-3-phosphate | cytosol | 3.1.4.2, 3.1.4.46 | WP_014017094.1 | -